glycine biosynthesis II in an organism or community that the file does not name
Subsystem of filtered-Reactions.tbl (DriesClose/Validation-PaRMMoSaHN), a genome-scale metabolic model of an organism or community that the file does not name. It holds 7 reactions and 5 genes.

reaction | equation | compartment | EC | gene rule | PMID
pyruvate:NAD+ 2-oxidoreductase (CoA-acetylating) | Pyruvate + NAD + CoA -> CO2 + NADH + Acetyl-CoA | cytosol | 1.8.1.4, 1.6.4.3 | (EABAIN_00235 and EABAIN_00240) or EABAIN_00225 or EABAIN_00230 or EABAIN_11385 | -
glycine synthase | NAD + Glycine + Tetrahydrofolate -> CO2 + NADH + NH3 + 5-10-Methylenetetrahydrofolate | cytosol | 1.8.1.4, 1.6.4.3 | EABAIN_00225 or EABAIN_11385 | -
Dihydrolipoamide:NAD+ oxidoreductase | NAD + Dihydrolipoamide <-> H+ + NADH + Lipoamide | cytosol | 1.8.1.4, 1.6.4.3 | EABAIN_00225 or EABAIN_11385 | -
2-oxoadipate dehydrogenase complex | H+ + NAD + CoA + 2-Oxoadipate -> CO2 + NADH + Glutaryl-CoA | cytosol | 1.8.1.4, 1.6.4.3 | EABAIN_00225 or EABAIN_00230 or EABAIN_11385 | -
dihydrolipoylprotein:NAD+ oxidoreductase | NAD + Dihydrolipolprotein <-> H+ + NADH + Lipoylprotein | cytosol | 1.8.1.4, 1.6.4.3 | EABAIN_00225 or EABAIN_11385 | -
2-Oxoglutarate dehydrogenase complex | NAD + 2-Oxoglutarate + CoA -> CO2 + NADH + Succinyl-CoA | cytosol | 1.8.1.4, 1.6.4.3 | EABAIN_00225 or EABAIN_00230 or EABAIN_11385 | -
enzyme N6-(dihydrolipoyl)lysine:NAD+ oxidoreductase | NAD + Dihydrolipoamide-E <-> H+ + NADH + Enzyme N6-(lipoyl)lysine | cytosol | 1.8.1.4, 1.6.4.3 | EABAIN_00225 or EABAIN_11385 | -